One subsystem of The Consensus Genome-Scale Metabolic Model of Yeast (laksherthanlife/model-frederick), a genome-scale metabolic model of Saccharomyces cerevisiae S288C: 44 reactions and 9 genes.

1. peroxisomal acyl-CoA thioesterase, EC 3.1.2.2
   decanoyl-CoA + H2O → coenzyme A + decanoate + H+  (peroxisome)
   Genes: TES1
   Evidence: PMID 10092594

2. peroxisomal acyl-CoA thioesterase, EC 3.1.2.2
   H2O + lauroyl-CoA → coenzyme A + H+ + laurate  (peroxisome)
   Genes: TES1
   Evidence: PMID 10092594

3. peroxisomal acyl-CoA thioesterase, EC 3.1.2.2
   H2O + palmitoyl-CoA → coenzyme A + H+ + palmitate  (peroxisome)
   Genes: TES1
   Evidence: PMID 10092594

4. peroxisomal acyl-CoA thioesterase, EC 3.1.2.2
   H2O + myristoyl-CoA → coenzyme A + H+ + myristate  (peroxisome)
   Genes: TES1
   Evidence: PMID 10092594

5. peroxisomal acyl-CoA thioesterase, EC 3.1.2.2
   H2O + stearoyl-CoA → coenzyme A + H+ + stearate  (peroxisome)
   Genes: TES1
   Evidence: PMID 10092594

6. peroxisomal acyl-CoA thioesterase, EC 3.1.2.2
   H2O + octanoyl-CoA → coenzyme A + H+ + octanoate  (peroxisome)
   Genes: TES1
   Evidence: PMID 10092594

7. enoyl-ACP reductase (butanoyl-ACP), EC 1.3.1.104
   H+ + NADPH + trans-but-2-enoyl-ACP → NADP(+) + butanoyl-ACP  (mitochondrion)
   Genes: ETR1
   Evidence: PMID 11509667

8. enoyl-ACP reductase (hexanoyl-ACP), EC 1.3.1.104
   H+ + NADPH + trans-hex-2-enoyl-ACP → NADP(+) + hexanoyl-ACP  (mitochondrion)
   Genes: ETR1
   Evidence: PMID 11509667

9. enoyl-ACP reductase (octanoyl-ACP), EC 1.3.1.104
   H+ + NADPH + trans-oct-2-enoyl-ACP → NADP(+) + octanoyl-ACP  (mitochondrion)
   Genes: ETR1
   Evidence: PMID 11509667

10. elongase I (3-oxotetradecanoyl-CoA), EC 2.3.1.199
   lauroyl-CoA + malonyl-CoA + H+ → carbon dioxide + coenzyme A + 3-oxotetradecanoyl-CoA  (endoplasmic reticulum membrane)
   Genes: ELO1
   Evidence: PMID 22345606

11. B-ketoacyl-CoA reductase ((S)-3-hydroxytetradecanoyl-CoA), EC 1.1.1.330
   H+ + 3-oxotetradecanoyl-CoA + NADPH → NADP(+) + (S)-3-hydroxytetradecanoyl-CoA  (endoplasmic reticulum membrane)
   Genes: IFA38
   Evidence: PMID 22345606

12. B-hydroxyacyl-CoA dehydratase (trans-tetradec-2-enoyl-CoA), EC 4.2.1.134
   (S)-3-hydroxytetradecanoyl-CoA ⇌ H2O + trans-tetradec-2-enoyl-CoA  (endoplasmic reticulum membrane)
   Genes: PHS1
   Evidence: PMID 22345606

13. trans-2-enoyl-CoA reductase (n-C14:0CoA), EC 1.3.1.93
   H+ + NADPH + trans-tetradec-2-enoyl-CoA → myristoyl-CoA + NADP(+)  (endoplasmic reticulum membrane)
   Genes: TSC13
   Evidence: PMID 22345606

14. elongase I (3-oxopalmitoyl-CoA), EC 2.3.1.199
   malonyl-CoA + H+ + myristoyl-CoA → carbon dioxide + coenzyme A + 3-oxopalmitoyl-CoA  (endoplasmic reticulum membrane)
   Genes: ELO1
   Evidence: PMID 22345606

15. B-ketoacyl-CoA reductase ((S)-3-hydroxypalmitoyl-CoA), EC 1.1.1.330
   H+ + 3-oxopalmitoyl-CoA + NADPH → NADP(+) + (S)-3-hydroxypalmitoyl-CoA  (endoplasmic reticulum membrane)
   Genes: IFA38
   Evidence: PMID 22345606

16. B-hydroxyacyl-CoA dehydratase (trans-hexadec-2-enoyl-CoA), EC 4.2.1.134
   (S)-3-hydroxypalmitoyl-CoA ⇌ H2O + trans-hexadec-2-enoyl-CoA  (endoplasmic reticulum membrane)
   Genes: PHS1
   Evidence: PMID 22345606

17. trans-2-enoyl-CoA reductase (n-C16:0CoA), EC 1.3.1.93
   H+ + NADPH + trans-hexadec-2-enoyl-CoA → palmitoyl-CoA + NADP(+)  (endoplasmic reticulum membrane)
   Genes: TSC13
   Evidence: PMID 22345606

18. elongase II (3-oxooctadecanoyl-CoA), EC 2.3.1.199
   malonyl-CoA + H+ + palmitoyl-CoA → carbon dioxide + coenzyme A + 3-oxooctadecanoyl-CoA  (endoplasmic reticulum membrane)
   Genes: ELO2
   Evidence: PMID 22345606

19. B-ketoacyl-CoA reductase (3-hydroxyoctadecanoyl-CoA), EC 1.1.1.330
   H+ + 3-oxooctadecanoyl-CoA + NADPH → NADP(+) + 3-hydroxyoctadecanoyl-CoA  (endoplasmic reticulum membrane)
   Genes: IFA38
   Evidence: PMID 22345606

20. B-hydroxyacyl-CoA dehydratase (trans-octadec-2-enoyl-CoA), EC 4.2.1.134
   3-hydroxyoctadecanoyl-CoA ⇌ H2O + trans-octadec-2-enoyl-CoA  (endoplasmic reticulum membrane)
   Genes: PHS1
   Evidence: PMID 22345606

21. trans-2-enoyl-CoA reductase (n-C18:0CoA), EC 1.3.1.93
   H+ + NADPH + trans-octadec-2-enoyl-CoA → stearoyl-CoA + NADP(+)  (endoplasmic reticulum membrane)
   Genes: TSC13
   Evidence: PMID 22345606

22. elongase II or III (3-oxoicosanoyl-CoA), EC 2.3.1.199
   malonyl-CoA + H+ + stearoyl-CoA → carbon dioxide + coenzyme A + 3-oxoicosanoyl-CoA  (endoplasmic reticulum membrane)
   Genes: ELO2 or ELO3
   Evidence: PMID 22345606

23. B-ketoacyl-CoA reductase (3-hydroxyicosanoyl-CoA), EC 1.1.1.330
   H+ + 3-oxoicosanoyl-CoA + NADPH → NADP(+) + 3-hydroxyicosanoyl-CoA  (endoplasmic reticulum membrane)
   Genes: IFA38
   Evidence: PMID 22345606

24. B-hydroxyacyl-CoA dehydratase (trans-icos-2-enoyl-CoA), EC 4.2.1.134
   3-hydroxyicosanoyl-CoA ⇌ H2O + trans-icos-2-enoyl-CoA  (endoplasmic reticulum membrane)
   Genes: PHS1
   Evidence: PMID 22345606

25. trans-2-enoyl-CoA reductase (n-C20:0CoA), EC 1.3.1.93
   H+ + NADPH + trans-icos-2-enoyl-CoA → icosanoyl-CoA + NADP(+)  (endoplasmic reticulum membrane)
   Genes: TSC13
   Evidence: PMID 22345606

26. elongase II or III (3-oxodocosanoyl-CoA), EC 2.3.1.199
   malonyl-CoA + H+ + icosanoyl-CoA → carbon dioxide + coenzyme A + 3-oxodocosanoyl-CoA  (endoplasmic reticulum membrane)
   Genes: ELO2 or ELO3
   Evidence: PMID 22345606

27. B-ketoacyl-CoA reductase (3-hydroxydocosanoyl-CoA), EC 1.1.1.330
   H+ + 3-oxodocosanoyl-CoA + NADPH → NADP(+) + 3-hydroxydocosanoyl-CoA  (endoplasmic reticulum membrane)
   Genes: IFA38
   Evidence: PMID 22345606

28. B-hydroxyacyl-CoA dehydratase (trans-docos-2-enoyl-CoA), EC 4.2.1.134
   3-hydroxydocosanoyl-CoA ⇌ H2O + trans-docos-2-enoyl-CoA  (endoplasmic reticulum membrane)
   Genes: PHS1
   Evidence: PMID 22345606

29. trans-2-enoyl-CoA reductase (n-C22:0CoA), EC 1.3.1.93
   H+ + NADPH + trans-docos-2-enoyl-CoA → docosanoyl-CoA + NADP(+)  (endoplasmic reticulum membrane)
   Genes: TSC13
   Evidence: PMID 22345606

30. elongase II or III (3-oxotetracosanoyl-CoA), EC 2.3.1.199
   malonyl-CoA + H+ + docosanoyl-CoA → carbon dioxide + coenzyme A + 3-oxotetracosanoyl-CoA  (endoplasmic reticulum membrane)
   Genes: ELO2 or ELO3
   Evidence: PMID 22345606

31. B-ketoacyl-CoA reductase (3-hydroxytetracosanoyl-CoA), EC 1.1.1.330
   H+ + 3-oxotetracosanoyl-CoA + NADPH → NADP(+) + 3-hydroxytetracosanoyl-CoA  (endoplasmic reticulum membrane)
   Genes: IFA38
   Evidence: PMID 22345606
   Note: MetaNetX ID curated (PR #220)

32. B-hydroxyacyl-CoA dehydratase (trans-tetracos-2-enoyl-CoA), EC 4.2.1.134
   3-hydroxytetracosanoyl-CoA → H2O + trans-tetracos-2-enoyl-CoA  (endoplasmic reticulum membrane)
   Genes: PHS1
   Evidence: PMID 22345606
   Note: MetaNetX ID curated (PR #220) | rxnDirection curated (PR #227)

33. trans-2-enoyl-CoA reductase (n-C24:0CoA), EC 1.3.1.93
   H+ + NADPH + trans-tetracos-2-enoyl-CoA → tetracosanoyl-CoA + NADP(+)  (endoplasmic reticulum membrane)
   Genes: TSC13
   Evidence: PMID 22345606

34. elongase III (3-oxohexacosanoyl-CoA), EC 2.3.1.199
   malonyl-CoA + H+ + tetracosanoyl-CoA → carbon dioxide + coenzyme A + 3-oxohexacosanoyl-CoA  (endoplasmic reticulum membrane)
   Genes: ELO3
   Evidence: PMID 22345606

35. B-ketoacyl-CoA reductase ((S)-3-hydroxyhexacosanoyl-CoA), EC 1.1.1.330
   H+ + 3-oxohexacosanoyl-CoA + NADPH → NADP(+) + (S)-3-hydroxyhexacosanoyl-CoA  (endoplasmic reticulum membrane)
   Genes: IFA38
   Evidence: PMID 22345606

36. B-hydroxyacyl-CoA dehydratase (trans-hexacos-2-enoyl-CoA), EC 4.2.1.134
   (S)-3-hydroxyhexacosanoyl-CoA ⇌ H2O + trans-hexacos-2-enoyl-CoA  (endoplasmic reticulum membrane)
   Genes: PHS1
   Evidence: PMID 22345606

37. trans-2-enoyl-CoA reductase (n-C26:0CoA), EC 1.3.1.93
   H+ + NADPH + trans-hexacos-2-enoyl-CoA → NADP(+) + hexacosanoyl-CoA  (endoplasmic reticulum membrane)
   Genes: TSC13
   Evidence: PMID 22345606

38. stearoyl-CoA desaturase (n-C18:0CoA -> n-C18:1CoA), ER membrane, EC 1.14.19.1
   H+ + stearoyl-CoA + oxygen + NADH → 2 H2O + NAD + oleoyl-CoA  (endoplasmic reticulum membrane)
   Genes: OLE1
   Evidence: PMID 22345606

39. palmitoyl-CoA desaturase (n-C16:0CoA -> n-C16:1CoA), ER membrane, EC 1.14.19.1
   H+ + palmitoyl-CoA + oxygen + NADH → 2 H2O + palmitoleoyl-CoA(4-) + NAD  (endoplasmic reticulum membrane)
   Genes: OLE1
   Evidence: PMID 22345606

40. peroxisomal acyl-CoA thioesterase (4:0), EC 3.1.2.2
   H2O + butanoyl-CoA → coenzyme A + H+ + butyrate  (peroxisome)
   Genes: TES1
   Evidence: PMID 16490786
   Note: model.S(608,926) curated (PR #222)

41. peroxisomal acyl-CoA thioesterase (6:0), EC 3.1.2.2
   H2O + hexanoyl-CoA → coenzyme A + 5 H+ + hexanoate  (peroxisome)
   Genes: TES1
   Evidence: PMID 16490786
   Note: model.S(608,927) curated (PR #222)

42. peroxisomal acyl-CoA thioesterase (16:1), EC 3.1.2.2
   H2O + palmitoleoyl-CoA(4-) → coenzyme A + H+ + palmitoleate  (peroxisome)
   Genes: TES1
   Evidence: PMID 16490786

43. peroxisomal acyl-CoA thioesterase (18:1), EC 3.1.2.2
   H2O + oleoyl-CoA → coenzyme A + H+ + oleate  (peroxisome)
   Genes: TES1
   Evidence: PMID 16490786

44. palmitoyl-CoA hydrolase, EC 3.1.2.-, 3.1.2.2
   H2O + trans-2,cis-9-octadecadienoyl-CoA → coenzyme A + H+ + (9Z,12Z)-octadecadienoate  (cytoplasm)
   Note: metabolites observed in metabolomics data (PR #156)

Genes: TES1, ETR1, ELO1, ELO2, ELO3, IFA38, PHS1, TSC13, OLE1

Subsystem: Biosynthesis of unsaturated fatty acids